SRR9206203.asm1 (Gibbons-Lab/2021_microbiome_course_data): Starch and sucrose metabolism
Organism: an organism or community that the file does not name
10 reactions and 8 genes.
The model file names no subsystems; reactions are grouped by the subsystem or pathway that their identifiers have in BiGG, VMH, KEGG or MetaCyc, so a group may be only a fragment of its pathway.

1. Beta-glucosidase (BGLA), EC 3.2.1.21, 3.2.1.74
   Cellobiose + H2O ⇌ 2 D-Glucose  (cytosol)
   Genes: k141_462_170 or k141_502_115

2. Beta-glucoside kinase (BGLK)
   ATP + Cellobiose + H2O → ADP + D-Glucose 6-phosphate + D-Glucose + H+  (cytosol)
   Genes: k141_173_7

3. Glycogen synthase  ADPGlc   4 units (GLCS3_1)
   4 ADPglucose → 4 ADP + Glycogen 4 units linear glucan + 4 H+  (cytosol)

4. 1 4 alpha glucan branching enzyme  glyg4n   bglyg4n (GLBRAN3)
   Glycogen 4 units linear glucan → Branching glycogen 4 units  (cytosol)

5. Glycogen debranching enzyme  bglyg4n   glyg4n (GLDBRAN3)
   Branching glycogen 4 units → Glycogen 4 units linear glucan  (cytosol)
   Genes: k141_431_9

6. Isoamylase (ISOAML)
   Branching glycogen 4 units + H2O → Maltotetraose  (cytosol)
   Genes: k141_431_9

7. RXN-12960 (MAK)
   ATP + Maltose ⇌ ADP + H+ + Alpha-maltose 1-phosphate  (cytosol)
   Genes: k141_174_2

8. Maltosyltransferase  4 units specific (MALTT)
   2 Alpha-maltose 1-phosphate → Glycogen 4 units linear glucan + 2 Phosphate  (cytosol)

9. Alpha glucosidase (MALT), EC 3.2.1.20
   H2O + Maltose → 2 D-Glucose  (cytosol)
   Genes: k141_428_5 or k141_502_131

10. PGMT_2
   Beta D Glucose 1 phosphate → D-Glucose 6-phosphate  (cytosol)
   Genes: k141_413_292

Genes: k141_462_170, k141_502_115, k141_173_7, k141_431_9, k141_174_2, k141_428_5, k141_502_131, k141_413_292